Tyrosine metabolism in Mesotoga prima MesG1.Ag.4.2
Subsystem of Path2Models BMID000000142744, a genome-scale metabolic model of Mesotoga prima MesG1.Ag.4.2. It holds 3 reactions and 2 genes.
The model assigns no subsystems; reactions are grouped by the KEGG pathway of their KEGG reaction, so a group may be only a fragment of its pathway. Arrows are two-way because the pipeline did not curate directions.

1. L-tyrosine:2-oxoglutarate aminotransferase (MNXR32524_i), EC 2.6.1.1, 2.6.1.5, 2.6.1.57, 2.6.1.9
   2-oxoglutarate + L-tyrosine zwitterion <=> 3-(4-hydroxyphenyl)pyruvate + L-glutamate  (intracellular)
   Genes: THEBA_RS02340 or aspC

2. L-Tyrosine:oxygen oxidoreductase (deaminating) (MNXR14134_i), EC 1.4.3.2
   H(+) + H2O + dioxygen + L-tyrosine zwitterion <=> H(+) + NH4(+) + 3-(4-hydroxyphenyl)pyruvate + hydrogen peroxide  (intracellular)
   Genes: THEBA_RS02340 or aspC

3. L-tyrosine:pyruvate aminotransferase (MNXR18726_i), EC 2.6.1.58
   pyruvate + L-tyrosine zwitterion <=> 3-(4-hydroxyphenyl)pyruvate + L-alanine zwitterion  (intracellular)
   Genes: THEBA_RS02340 or aspC

Genes: THEBA_RS02340, aspC